One subsystem of AGORA 1.03 Moraxella catarrhalis RH4, a genome-scale metabolic model of Moraxella catarrhalis RH4: 4 reactions and 3 genes.

reaction | equation | compartment | EC | gene rule | PMID
Adenine Phosphoribosyltransferase | Adenine + 5-Phospho-alpha-D-ribose 1-diphosphate -> AMP + Diphosphate | cytosol | 2.4.2.7, 2.4.2.8 | g.3162.peg.1255 | -
Guanine Phosphoribosyltransferase | Guanine + 5-Phospho-alpha-D-ribose 1-diphosphate -> GMP + Diphosphate | cytosol | 2.4.2.22, 2.4.2.7, 2.4.2.8 | g.3162.peg.1398 | -
Hypoxanthine Phosphoribosyltransferase (Hypoxanthine) | Hypoxanthine + 5-Phospho-alpha-D-ribose 1-diphosphate -> IMP + Diphosphate | cytosol | 2.4.2.8 | g.3162.peg.1398 | -
uracil phosphoribosyltransferase | 5-Phospho-alpha-D-ribose 1-diphosphate + uracil -> Diphosphate + UMP | cytosol | 2.4.2.9 | unknown gene and g.3162.peg.485 | -

Genes: g.3162.peg.1255, g.3162.peg.1398, g.3162.peg.485

Subsystem: Nucleotide salvage pathway